Glycerophospholipid metabolism in Oscillibacter nov ERR1022407 (part 1 of 2)
Subsystem of AGORA2 Oscillibacter nov ERR1022407, a genome-scale metabolic model of Oscillibacter nov ERR1022407, version 2.01. It holds 147 reactions and 16 genes.
Reactions are grouped by the subsystem they have in other AGORA2 strains.

1. 14-methyl-hexa-decanoyl-ACP[acyl-carrier-protein] transferase, EC 2.3.1.180
   14-methyl-hexa-decanoyl-ACP + CoA <=> acyl carrier protein + fa12coa,Anteiso-C17:0 CoA Anteisoheptadecanoyl-CoA  (cytoplasm)
   Genes: ERR1022407.contigs.RAST.CDS.1212

2. 2-methylbutanoyl-CoA[acyl-carrier-protein] transferase, EC 2.3.1.180
   2-methylbutanoyl-CoA(4-) + acyl carrier protein <=> 2-methylbutanoyl-ACP,2-methylbutyryl-ACP + CoA  (cytoplasm)
   Genes: ERR1022407.contigs.RAST.CDS.1212

3. 12-methyl-tetra-decanoyl-ACP[acyl-carrier-protein] transferase, EC 2.3.1.180
   12-methyl-tetra-decanoyl-ACP + CoA <=> acyl carrier protein + fa4coa,Anteiso-C15:0 CoA Anteisopentadecanoyl-CoA  (cytoplasm)
   Genes: ERR1022407.contigs.RAST.CDS.1212

4. 2-methylpropionyl-CoA[acyl-carrier-protein] transferase, EC 2.3.1.180
   acyl carrier protein + isobutyryl-CoA(4-) <=> 2-methylpropionyl-ACP,isobutyryl-ACP + CoA  (cytoplasm)
   Genes: ERR1022407.contigs.RAST.CDS.1212

5. 14-methyl-pentadecanoyl-ACP[acyl-carrier-protein] transferase, EC 2.3.1.180
   14-methyl-pentadecanoyl-ACP + CoA <=> acyl carrier protein + fa6coa,Iso-C16:0 CoA Isohexadecanoyl-CoA  (cytoplasm)
   Genes: ERR1022407.contigs.RAST.CDS.1212

6. 15-methyl-hexa-decanoyl-ACP[acyl-carrier-protein] transferase, EC 2.3.1.180
   15-methyl-hexa-decanoyl-ACP + CoA <=> acyl carrier protein + fa11coa, Iso-C17:0 CoA Isoheptadecanoyl-CoA  (cytoplasm)
   Genes: ERR1022407.contigs.RAST.CDS.1212

7. 13-methyl-tetra-decanoyl-ACP[acyl-carrier-protein] transferase, EC 2.3.1.180
   13-methyl-tetra-decanoyl-ACP + CoA <=> acyl carrier protein + fa3coa,Iso-C15:0 CoA Isopentadecanoyl-CoA  (cytoplasm)
   Genes: ERR1022407.contigs.RAST.CDS.1212

8. 12-methyl-tridecanoyl-ACP[acyl-carrier-protein] transferase, EC 2.3.1.180
   12-methyl-tridecanoyl-ACP + CoA <=> acyl carrier protein + fa1coa,Iso-C14:0 CoA Isotetradecanoyl-CoA  (cytoplasm)
   Genes: ERR1022407.contigs.RAST.CDS.1212

9. 3-methylbutanoyl-CoA[acyl-carrier-protein] transferase, EC 2.3.1.180
   acyl carrier protein + Isovaleryl-CoA <=> 3-methylbutanoyl-ACP,isovaleryl-ACP + CoA  (cytoplasm)
   Genes: ERR1022407.contigs.RAST.CDS.1212

10. hexadecanoyl-ACP[acyl-carrier-protein] transferase, EC 2.3.1.180
   CoA + Palmitoyl-ACP (n-C16:0ACP) <=> acyl carrier protein + Palmitoyl-CoA (n-C16:0CoA)  (cytoplasm)
   Genes: ERR1022407.contigs.RAST.CDS.1212

11. stearyl-ACP[acyl-carrier-protein] transferase, EC 2.3.1.180
   CoA + Octadecanoyl-ACP (n-C18:0ACP) <=> acyl carrier protein + Stearoyl-CoA (n-C18:0CoA)  (cytoplasm)
   Genes: ERR1022407.contigs.RAST.CDS.1212

12. tetradecanoyl-ACP[acyl-carrier-protein] transferase, EC 2.3.1.180
   CoA + Myristoyl-ACP (n-C14:0ACP) <=> acyl carrier protein + Tetradecanoyl-CoA (n-C14:0CoA)  (cytoplasm)
   Genes: ERR1022407.contigs.RAST.CDS.1212

13. myristoyl-1-acylglycerol-3-phosphate O-acyltransferase, EC 2.3.1.51
   1-tetradecanoyl-sn-glycerol 3-phosphate + Tetradecanoyl-CoA (n-C14:0CoA) => CoA + 1,2-ditetradecanoyl-sn-glycerol 3-phosphate  (cytoplasm)
   Genes: ERR1022407.contigs.RAST.CDS.2215

14. CDP-diacylglycerol synthetase (n-C14:0), EC 2.7.7.41
   CTP + H+ + 1,2-ditetradecanoyl-sn-glycerol 3-phosphate => CDP-1,2-ditetradecanoylglycerol + Diphosphate  (cytoplasm)
   Genes: ERR1022407.contigs.RAST.CDS.1726

15. Phosphatidylglycerol synthase (n-C14:0), EC 2.7.8.5
   CDP-1,2-ditetradecanoylglycerol + Glycerol 3-phosphate => CMP + H+ + Phosphatidylglycerophosphate (ditetradecanoyl, n-C14:0)  (cytoplasm)
   Genes: ERR1022407.contigs.RAST.CDS.283 or ERR1022407.contigs.RAST.CDS.2775

16. phosphatidylglycerol phosphate phosphatase (n-C14:0), EC 3.1.3.27
   H2O + Phosphatidylglycerophosphate (ditetradecanoyl, n-C14:0) => Phosphatidylglycerol (ditetradecanoyl, n-C14:0) + phosphate  (cytoplasm)
   Genes: ERR1022407.contigs.RAST.CDS.1349

17. myristoyl-cardiolipin synthase, EC 2.7.8.-
   2 Phosphatidylglycerol (ditetradecanoyl, n-C14:0) <=> cardiolipin (tetratetradecanoyl, n-C14:0) + Glycerol  (cytoplasm)
   Genes: ERR1022407.contigs.RAST.CDS.1199

18. palmitoyl-cardiolipin synthase, EC 2.7.8.-
   2 Phosphatidylglycerol (dihexadecanoyl, n-C16:0) <=> cardiolipin (tetrahexadecanoyl, n-C16:0) + Glycerol  (cytoplasm)
   Genes: ERR1022407.contigs.RAST.CDS.1199

19. stearoyl-cardiolipin synthase, EC 2.7.8.-
   2 Phosphatidylglycerol (dioctadecanoyl, n-C18:0) <=> cardiolipin (tetraoctadecanoyl, n-C18:0) + Glycerol  (cytoplasm)
   Genes: ERR1022407.contigs.RAST.CDS.1199

20. anteisopentadecanoyl-cardiolipin synthase, EC 2.7.8.-
   2 Phosphatidylglycerol (12-methyl-tetradecanoyl, anteiso-C15) <=> cardiolipin (12-methyl-tetradecanoyl, anteiso-C15) + Glycerol  (cytoplasm)
   Genes: ERR1022407.contigs.RAST.CDS.1199

21. anteisoheptadecanoyl-cardiolipin synthase, EC 2.7.8.-
   2 Phosphatidylglycerol (14-methyl-hexadecanoyl, anteiso-C17) <=> cardiolipin (14-methyl-hexadecanoyl, anteiso-C17) + Glycerol  (cytoplasm)
   Genes: ERR1022407.contigs.RAST.CDS.1199

22. isotetradecanoyl-cardiolipin synthase, EC 2.7.8.-
   2 Phosphatidylglycerol (12-methyltridecanoyl, iso-C14) <=> cardiolipin (12-methyl-tridecanoyl, iso-C14) + Glycerol  (cytoplasm)
   Genes: ERR1022407.contigs.RAST.CDS.1199

23. isopentadecanoyl-cardiolipin synthase, EC 2.7.8.-
   2 Phosphatidylglycerol (13-methyltetradecanoyl, iso-C15) <=> cardiolipin (13-methyl-tetradecanoyl, iso-C15) + Glycerol  (cytoplasm)
   Genes: ERR1022407.contigs.RAST.CDS.1199

24. isohexadecanoyl-cardiolipin synthase, EC 2.7.8.-
   2 Phosphatidylglycerol (14-methylpentadecanoyl, iso-C16) <=> cardiolipin (14-methyl-pentadecanoyl, iso-C16) + Glycerol  (cytoplasm)
   Genes: ERR1022407.contigs.RAST.CDS.1199

25. isoheptadecanoyl-cardiolipin synthase, EC 2.7.8.-
   2 Phosphatidylglycerol (15-methyl-hexadecanoyl, iso-C17) <=> cardiolipin (15-methyl-hexadecanoyl, iso-C17) + Glycerol  (cytoplasm)
   Genes: ERR1022407.contigs.RAST.CDS.1199

26. Glycerol Kinase, EC 2.7.1.30
   ATP + Glycerol => ADP + Glycerol 3-phosphate + H+  (cytoplasm)
   Genes: ERR1022407.contigs.RAST.CDS.2763

27. glycerol-3-phosphate acyltransferase (C12:0), EC 2.3.1.15
   Dodecanoyl-ACP (n-C12:0ACP) + Glycerol 3-phosphate => 1-acyl-sn-glycerol 3-phosphate(2-) + acyl carrier protein  (cytoplasm)
   Genes: ERR1022407.contigs.RAST.CDS.1743 and ERR1022407.contigs.RAST.CDS.738

28. 1-tetradecanoyl-sn-glycerol 3-phosphate O-acyltransferase (n-C12:0), EC 2.3.1.51
   1-acyl-sn-glycerol 3-phosphate(2-) + Dodecanoyl-ACP (n-C12:0ACP) => acyl carrier protein + 1,2-didodecanoyl-sn-glycerol 3-phosphate  (cytoplasm)
   Genes: ERR1022407.contigs.RAST.CDS.2215

29. CDP-diacylglycerol synthetase (n-C12:0), EC 2.7.7.41
   CTP + H+ + 1,2-didodecanoyl-sn-glycerol 3-phosphate => CDP-1,2-didodecanoylglycerol + Diphosphate  (cytoplasm)
   Genes: ERR1022407.contigs.RAST.CDS.1726

30. Phosphatidylglycerol synthase (n-C12:0), EC 2.7.8.5
   CDP-1,2-didodecanoylglycerol + Glycerol 3-phosphate => CMP + H+ + Phosphatidylglycerophosphate (didodecanoyl, n-C12:0)  (cytoplasm)
   Genes: ERR1022407.contigs.RAST.CDS.2775 or ERR1022407.contigs.RAST.CDS.283

31. phosphatidylglycerol phosphate phosphatase (n-C14:0), EC 3.1.3.27
   H2O + Phosphatidylglycerophosphate (didodecanoyl, n-C12:0) => Phosphatidylglycerol (didodecanoyl, n-C12:0) + phosphate  (cytoplasm)
   Genes: ERR1022407.contigs.RAST.CDS.1349

32. Lysophospholipase L1 (2-acylglycerophosphotidate, n-C12:0), EC 3.1.1.5
   1-acyl-sn-glycerol 3-phosphate(2-) + H2O => laurate + Glycerol 3-phosphate + H+  (cytoplasm)
   Genes: ERR1022407.contigs.RAST.CDS.2762

33. glycerol-3-phosphate acyltransferase (C14:0), EC 2.3.1.15
   Glycerol 3-phosphate + Myristoyl-ACP (n-C14:0ACP) => 1-tetradecanoyl-sn-glycerol 3-phosphate + acyl carrier protein  (cytoplasm)
   Genes: ERR1022407.contigs.RAST.CDS.738 and ERR1022407.contigs.RAST.CDS.1743

34. 1-tetradecanoyl-sn-glycerol 3-phosphate O-acyltransferase (n-C14:0), EC 2.3.1.51
   1-tetradecanoyl-sn-glycerol 3-phosphate + Myristoyl-ACP (n-C14:0ACP) => acyl carrier protein + 1,2-ditetradecanoyl-sn-glycerol 3-phosphate  (cytoplasm)
   Genes: ERR1022407.contigs.RAST.CDS.2215

35. Lysophospholipase L1 (2-acylglycerophosphotidate, n-C14:0), EC 3.1.1.5
   1-tetradecanoyl-sn-glycerol 3-phosphate + H2O => Glycerol 3-phosphate + H+ + tetradecanoate (n-C14:0)  (cytoplasm)
   Genes: ERR1022407.contigs.RAST.CDS.2762

36. glycerol-3-phosphate acyltransferase (C14:1), EC 2.3.1.15
   Glycerol 3-phosphate + cis-tetradec-7-enoyl-[acyl-carrier protein] (n-C14:1) => 1-tetradec-7-enoyl-sn-glycerol 3-phosphate + acyl carrier protein  (cytoplasm)
   Genes: ERR1022407.contigs.RAST.CDS.738 and ERR1022407.contigs.RAST.CDS.1743

37. 1-tetradec-7-enoyl-sn-glycerol 3-phosphate O-acyltransferase (n-C14:1), EC 2.3.1.51
   1-tetradec-7-enoyl-sn-glycerol 3-phosphate + cis-tetradec-7-enoyl-[acyl-carrier protein] (n-C14:1) => acyl carrier protein + 1,2-ditetradec-7-enoyl-sn-glycerol 3-phosphate  (cytoplasm)
   Genes: ERR1022407.contigs.RAST.CDS.2215

38. CDP-diacylglycerol synthetase (n-C14:1), EC 2.7.7.41
   CTP + H+ + 1,2-ditetradec-7-enoyl-sn-glycerol 3-phosphate => CDP-1,2-ditetradec-7-enoylglycerol + Diphosphate  (cytoplasm)
   Genes: ERR1022407.contigs.RAST.CDS.1726

39. Phosphatidylglycerol synthase (n-C14:1), EC 2.7.8.5
   CDP-1,2-ditetradec-7-enoylglycerol + Glycerol 3-phosphate => CMP + H+ + Phosphatidylglycerophosphate (ditetradec-7-enoyl, n-C14:1)  (cytoplasm)
   Genes: ERR1022407.contigs.RAST.CDS.2775 or ERR1022407.contigs.RAST.CDS.283

40. phosphatidylglycerol phosphate phosphatase (n-C14:1), EC 3.1.3.27
   H2O + Phosphatidylglycerophosphate (ditetradec-7-enoyl, n-C14:1) => Phosphatidylglycerol (ditetradec-7-enoyl, n-C14:1) + phosphate  (cytoplasm)
   Genes: ERR1022407.contigs.RAST.CDS.1349

41. Lysophospholipase L1 (2-acylglycerophosphotidate, n-C14:1), EC 3.1.1.5
   1-tetradec-7-enoyl-sn-glycerol 3-phosphate + H2O => Glycerol 3-phosphate + H+ + tetradecenoate (n-C14:1)  (cytoplasm)
   Genes: ERR1022407.contigs.RAST.CDS.2762

42. glycerol-3-phosphate acyltransferase (C16:0), EC 2.3.1.15
   Glycerol 3-phosphate + Palmitoyl-ACP (n-C16:0ACP) => 1-hexadecanoyl-sn-glycerol 3-phosphate + acyl carrier protein  (cytoplasm)
   Genes: ERR1022407.contigs.RAST.CDS.738 and ERR1022407.contigs.RAST.CDS.1743

43. palmitoyl-1-acylglycerol-3-phosphate O-acyltransferase, EC 2.3.1.51
   1-hexadecanoyl-sn-glycerol 3-phosphate + Palmitoyl-CoA (n-C16:0CoA) => CoA + 1,2-dihexadecanoyl-sn-glycerol 3-phosphate  (cytoplasm)
   Genes: ERR1022407.contigs.RAST.CDS.2215

44. CDP-diacylglycerol synthetase (n-C16:0), EC 2.7.7.41
   CTP + H+ + 1,2-dihexadecanoyl-sn-glycerol 3-phosphate => CDP-1,2-dihexadecanoylglycerol + Diphosphate  (cytoplasm)
   Genes: ERR1022407.contigs.RAST.CDS.1726

45. Phosphatidylglycerol synthase (n-C16:0), EC 2.7.8.5
   CDP-1,2-dihexadecanoylglycerol + Glycerol 3-phosphate => CMP + H+ + Phosphatidylglycerophosphate (dihexadecanoyl, n-C16:0)  (cytoplasm)
   Genes: ERR1022407.contigs.RAST.CDS.283 or ERR1022407.contigs.RAST.CDS.2775

46. phosphatidylglycerol phosphate phosphatase (n-C16:0), EC 3.1.3.27
   H2O + Phosphatidylglycerophosphate (dihexadecanoyl, n-C16:0) => Phosphatidylglycerol (dihexadecanoyl, n-C16:0) + phosphate  (cytoplasm)
   Genes: ERR1022407.contigs.RAST.CDS.1349

47. 1-hexadecanoyl-sn-glycerol 3-phosphate O-acyltransferase (n-C16:0), EC 2.3.1.51
   1-hexadecanoyl-sn-glycerol 3-phosphate + Palmitoyl-ACP (n-C16:0ACP) => acyl carrier protein + 1,2-dihexadecanoyl-sn-glycerol 3-phosphate  (cytoplasm)
   Genes: ERR1022407.contigs.RAST.CDS.2215

48. Lysophospholipase L1 (2-acylglycerophosphotidate, n-C16:0), EC 3.1.1.5
   1-hexadecanoyl-sn-glycerol 3-phosphate + H2O => Glycerol 3-phosphate + H+ + Hexadecanoate (n-C16:0)  (cytoplasm)
   Genes: ERR1022407.contigs.RAST.CDS.2762

49. glycerol-3-phosphate acyltransferase (C16:1), EC 2.3.1.15
   Glycerol 3-phosphate + cis-hexadec-9-enoyl-[acyl-carrier protein] (n-C16:1) => 1-hexadec-9-enoyl-sn-glycerol 3-phosphate + acyl carrier protein  (cytoplasm)
   Genes: ERR1022407.contigs.RAST.CDS.738 and ERR1022407.contigs.RAST.CDS.1743

50. 1-hexadec-7-enoyl-sn-glycerol 3-phosphate O-acyltransferase (n-C16:1), EC 2.3.1.51
   1-hexadec-9-enoyl-sn-glycerol 3-phosphate + cis-hexadec-9-enoyl-[acyl-carrier protein] (n-C16:1) => acyl carrier protein + 1,2-dihexadec-9-enoyl-sn-glycerol 3-phosphate  (cytoplasm)
   Genes: ERR1022407.contigs.RAST.CDS.2215

51. CDP-diacylglycerol synthetase (n-C16:1), EC 2.7.7.41
   CTP + H+ + 1,2-dihexadec-9-enoyl-sn-glycerol 3-phosphate => CDP-1,2-dihexadec-9-enoylglycerol + Diphosphate  (cytoplasm)
   Genes: ERR1022407.contigs.RAST.CDS.1726

52. Phosphatidylglycerol synthase (n-C16:1), EC 2.7.8.5
   CDP-1,2-dihexadec-9-enoylglycerol + Glycerol 3-phosphate => CMP + H+ + Phosphatidylglycerophosphate (dihexadec-9-enoyl, n-C16:1)  (cytoplasm)
   Genes: ERR1022407.contigs.RAST.CDS.2775 or ERR1022407.contigs.RAST.CDS.283

53. phosphatidylglycerol phosphate phosphatase (n-C16:1), EC 3.1.3.27
   H2O + Phosphatidylglycerophosphate (dihexadec-9-enoyl, n-C16:1) => Phosphatidylglycerol (dihexadec-9-enoyl, n-C16:1) + phosphate  (cytoplasm)
   Genes: ERR1022407.contigs.RAST.CDS.1349

54. Lysophospholipase L1 (2-acylglycerophosphotidate, n-C16:1), EC 3.1.1.5
   1-hexadec-9-enoyl-sn-glycerol 3-phosphate + H2O => Glycerol 3-phosphate + H+ + Hexadecenoate (n-C16:1)  (cytoplasm)
   Genes: ERR1022407.contigs.RAST.CDS.2762

55. glycerol-3-phosphate acyltransferase (C18:0), EC 2.3.1.15
   Glycerol 3-phosphate + Octadecanoyl-ACP (n-C18:0ACP) => 1-octadecanoyl-sn-glycerol 3-phosphate + acyl carrier protein  (cytoplasm)
   Genes: ERR1022407.contigs.RAST.CDS.1743 and ERR1022407.contigs.RAST.CDS.738

56. stearoyl-1-acylglycerol-3-phosphate O-acyltransferase, EC 2.3.1.51
   1-octadecanoyl-sn-glycerol 3-phosphate + Stearoyl-CoA (n-C18:0CoA) => CoA + 1,2-dioctadecanoyl-sn-glycerol 3-phosphate  (cytoplasm)
   Genes: ERR1022407.contigs.RAST.CDS.2215

57. CDP-diacylglycerol synthetase (n-C18:0), EC 2.7.7.41
   CTP + H+ + 1,2-dioctadecanoyl-sn-glycerol 3-phosphate => CDP-1,2-dioctadecanoylglycerol + Diphosphate  (cytoplasm)
   Genes: ERR1022407.contigs.RAST.CDS.1726

58. Phosphatidylglycerol synthase (n-C18:0), EC 2.7.8.5
   CDP-1,2-dioctadecanoylglycerol + Glycerol 3-phosphate => CMP + H+ + Phosphatidylglycerophosphate (dioctadecanoyl, n-C18:0)  (cytoplasm)
   Genes: ERR1022407.contigs.RAST.CDS.283 or ERR1022407.contigs.RAST.CDS.2775

59. phosphatidylglycerol phosphate phosphatase (n-C18:0), EC 3.1.3.27
   H2O + Phosphatidylglycerophosphate (dioctadecanoyl, n-C18:0) => Phosphatidylglycerol (dioctadecanoyl, n-C18:0) + phosphate  (cytoplasm)
   Genes: ERR1022407.contigs.RAST.CDS.1349

60. Phosphatidylserine syntase (n-C18:0), EC 2.7.8.8
   CDP-1,2-dioctadecanoylglycerol + L-serine => CMP + H+ + phosphatidylserine (dioctadecanoyl, n-C18:0)  (cytoplasm)

61. Phosphatidylserine decarboxylase (n-C18:0), EC 4.1.1.65
   H+ + phosphatidylserine (dioctadecanoyl, n-C18:0) => CO2 + phosphatidylethanolamine (dioctadecanoyl, n-C18:0)  (cytoplasm)

62. 1-octadecanoyl-sn-glycerol 3-phosphate O-acyltransferase (n-C18:0), EC 2.3.1.51
   1-octadecanoyl-sn-glycerol 3-phosphate + Octadecanoyl-ACP (n-C18:0ACP) => acyl carrier protein + 1,2-dioctadecanoyl-sn-glycerol 3-phosphate  (cytoplasm)
   Genes: ERR1022407.contigs.RAST.CDS.2215

63. Lysophospholipase L1 (2-acylglycerophosphotidate, n-C18:0), EC 3.1.1.5
   1-octadecanoyl-sn-glycerol 3-phosphate + H2O => Glycerol 3-phosphate + H+ + octadecanoate (n-C18:0)  (cytoplasm)
   Genes: ERR1022407.contigs.RAST.CDS.2762

64. glycerol-3-phosphate acyltransferase (C18:1), EC 2.3.1.15
   Glycerol 3-phosphate + cis-octadec-11-enoyl-[acyl-carrier protein] (n-C18:1) => 1-octadec-11-enoyl-sn-glycerol 3-phosphate + acyl carrier protein  (cytoplasm)
   Genes: ERR1022407.contigs.RAST.CDS.738 and ERR1022407.contigs.RAST.CDS.1743

65. 1-octadec-7-enoyl-sn-glycerol 3-phosphate O-acyltransferase (n-C18:1), EC 2.3.1.51
   1-octadec-11-enoyl-sn-glycerol 3-phosphate + cis-octadec-11-enoyl-[acyl-carrier protein] (n-C18:1) => acyl carrier protein + 1,2-dioctadec-11-enoyl-sn-glycerol 3-phosphate  (cytoplasm)
   Genes: ERR1022407.contigs.RAST.CDS.2215

66. CDP-diacylglycerol synthetase (n-C18:1), EC 2.7.7.41
   CTP + H+ + 1,2-dioctadec-11-enoyl-sn-glycerol 3-phosphate => CDP-1,2-dioctadec-11-enoylglycerol + Diphosphate  (cytoplasm)
   Genes: ERR1022407.contigs.RAST.CDS.1726

67. Phosphatidylglycerol synthase (n-C18:1), EC 2.7.8.5
   CDP-1,2-dioctadec-11-enoylglycerol + Glycerol 3-phosphate => CMP + H+ + Phosphatidylglycerophosphate (dioctadec-11-enoyl, n-C18:1)  (cytoplasm)
   Genes: ERR1022407.contigs.RAST.CDS.2775 or ERR1022407.contigs.RAST.CDS.283

68. phosphatidylglycerol phosphate phosphatase (n-C18:1), EC 3.1.3.27
   H2O + Phosphatidylglycerophosphate (dioctadec-11-enoyl, n-C18:1) => Phosphatidylglycerol (dioctadec-11-enoyl, n-C18:1) + phosphate  (cytoplasm)
   Genes: ERR1022407.contigs.RAST.CDS.1349

69. Lysophospholipase L1 (2-acylglycerophosphotidate, n-C18:1), EC 3.1.1.5
   1-octadec-11-enoyl-sn-glycerol 3-phosphate + H2O => Glycerol 3-phosphate + H+ + octadecenoate (n-C18:1)  (cytoplasm)
   Genes: ERR1022407.contigs.RAST.CDS.2762

70. anteisopentadecanoyl-glycerol-3-phosphate O-acyltransferase, EC 2.3.1.15
   fa4coa,Anteiso-C15:0 CoA Anteisopentadecanoyl-CoA + Glycerol 3-phosphate + H+ => 1-anteisopentadecanoyl-sn-glycerol 3-phosphate (12-methyl-tetradecanoyl, anteiso-C15) + CoA  (cytoplasm)
   Genes: ERR1022407.contigs.RAST.CDS.738 and ERR1022407.contigs.RAST.CDS.1743

71. anteisopentadecanoyl-1-acylglycerol-3-phosphate O-acyltransferase, EC 2.3.1.51
   1-anteisopentadecanoyl-sn-glycerol 3-phosphate (12-methyl-tetradecanoyl, anteiso-C15) + fa4coa,Anteiso-C15:0 CoA Anteisopentadecanoyl-CoA => CoA + H+ + 1,2-dianteisopentadecanoyl-sn-glycerol 3-phosphate (12-methyl-tetradecanoyl, anteiso-C15)  (cytoplasm)
   Genes: ERR1022407.contigs.RAST.CDS.2215

72. anteisopentadecanoyl-phosphatidate cytidylyltransferase, EC 2.7.7.41
   CTP + H+ + 1,2-dianteisopentadecanoyl-sn-glycerol 3-phosphate (12-methyl-tetradecanoyl, anteiso-C15) => CDP-1,2-dianteisopentadecanoylglycerol (12-methyl-tetradecanoyl, anteiso-C15) + Diphosphate  (cytoplasm)
   Genes: ERR1022407.contigs.RAST.CDS.1726

73. anteisopentadecanoyl-CDPdiacylglycerolsn-glycerol-3-phosphate 3-phosphatidyltransferase, EC 2.7.8.5
   CDP-1,2-dianteisopentadecanoylglycerol (12-methyl-tetradecanoyl, anteiso-C15) + Glycerol 3-phosphate => CMP + H+ + Phosphatidylglycerophosphate (12-methyl-tetradecanoyl, anteiso-C15)  (cytoplasm)
   Genes: ERR1022407.contigs.RAST.CDS.2775 or ERR1022407.contigs.RAST.CDS.283

74. anteisopentadecanoyl-Phosphatidylglycerophosphate phosphohydrolase, EC 3.1.3.27
   H2O + Phosphatidylglycerophosphate (12-methyl-tetradecanoyl, anteiso-C15) => Phosphatidylglycerol (12-methyl-tetradecanoyl, anteiso-C15) + phosphate  (cytoplasm)
   Genes: ERR1022407.contigs.RAST.CDS.1349

75. anteisoheptadecanoyl-glycerol-3-phosphate O-acyltransferase, EC 2.3.1.15
   fa12coa,Anteiso-C17:0 CoA Anteisoheptadecanoyl-CoA + Glycerol 3-phosphate => 1-anteisoheptadecanoyl-sn-glycerol 3-phosphate (14-methyl-hexadecanoyl, anteiso-C17) + CoA  (cytoplasm)
   Genes: ERR1022407.contigs.RAST.CDS.738 and ERR1022407.contigs.RAST.CDS.1743

76. anteisoheptadecanoyl-1-acylglycerol-3-phosphate O-acyltransferase, EC 2.3.1.51
   1-anteisoheptadecanoyl-sn-glycerol 3-phosphate (14-methyl-hexadecanoyl, anteiso-C17) + fa12coa,Anteiso-C17:0 CoA Anteisoheptadecanoyl-CoA => CoA + 1,2-dianteisoheptadecanoyl-sn-glycerol 3-phosphate (14-methyl-hexadecanoyl, anteiso-C17)  (cytoplasm)
   Genes: ERR1022407.contigs.RAST.CDS.2215